Cardiolipin Biosynthesis CL(16:0/18:0/20:2(11Z,14Z)/18:1(9Z)) (SMP0238135)

Organism: Homo sapiens
Category: Metabolite Pathway / Metabolic

Reactions among these elements:
1. Dihydroxyacetone phosphate + NADH => Glycerol 3-phosphate + NAD; enzyme: Glycerol-3-phosphate dehydrogenase [NAD(+)], cytoplasmic (GPD1)
2. LysoPA(16:0/0:0) + Stearoyl-CoA => PA(16:0/18:0) + Coenzyme A; enzyme: 1-Acyl-sn-glycerol-3-phosphate acyltransferase epsilon (AGPAT5)
3. Cytidine triphosphate + PA(16:0/18:0) => Pyrophosphate + CDP-DG(16:0/18:0); enzyme: Phosphatidate cytidylyltransferase 2 (CDS2)
4. CDP-DG(16:0/18:0) + Glycerol 3-phosphate => PGP(16:0/18:0) + Cytidine monophosphate; enzyme: CDP-diacylglycerol--glycerol-3-phosphate 3-phosphatidyltransferase, mitochondrial (PGS1)

Proteins:
Glycerol-3-phosphate dehydrogenase [NAD(+)], cytoplasmic (GPD1, P21695); 1-Acyl-sn-glycerol-3-phosphate acyltransferase epsilon (AGPAT5, Q9NUQ2); Phosphatidate cytidylyltransferase 2 (CDS2, O95674); CDP-diacylglycerol--glycerol-3-phosphate 3-phosphatidyltransferase, mitochondrial (PGS1, Q32NB8); Phosphatidylglycerophosphatase and protein-tyrosine phosphatase 1 (PTPMT1, Q8WUK0); Cardiolipin synthase (CRLS1, Q9UJA2); Glycerol-3-phosphate acyltransferase

Genes in the diagram:
GPAM

Metabolites:
CDP-DG(16:0/18:0); Coenzyme A; Cytidine monophosphate; Cytidine triphosphate; Dihydroxyacetone phosphate; Glycerol 3-phosphate; Hydrogen Ion; LysoPA(16:0/0:0); NAD; NADH; PA(16:0/18:0); PG(16:0/16:0); PGP(16:0/18:0); Phosphate; Pyrophosphate; Stearoyl-CoA; Water

Summary:
Cardiolipin (CL) is an important component of the inner mitochondrial membrane where it constitutes about 20% of the total lipid composition. It is essential for the optimal function of numerous enzymes that are involved in mitochondrial energy metabolism (Wikipedia). Cardiolipin biosynthesis occurs mainly in the mitochondria, but there also exists an alternative synthesis route for CDP-diacylglycerol that takes place in the endoplasmic reticulum. This second route may supplement this pathway. All membrane-localized enzymes are coloured dark green in the image. First, dihydroxyacetone phosphate (or glycerone phosphate) from glycolysis is used by the cytosolic enzyme glycerol-3-phosphate dehydrogenase [NAD(+)] to synthesize sn-glycerol 3-phosphate. Second, the mitochondrial outer membrane enzyme glycerol-3-phosphate acyltransferase esterifies an acyl-group to the sn-1 position of sn-glycerol 3-phosphate to form 1-acyl-sn-glycerol 3-phosphate (lysophosphatidic acid or LPA). Third, the enzyme 1-acyl-sn-glycerol-3-phosphate acyltransferase converts LPA into phosphatidic acid (PA or 1,2-diacyl-sn-glycerol 3-phosphate) by esterifying an acyl-group to the sn-2 position of the glycerol backbone. PA is then transferred to the inner mitochondrial membrane to continue cardiolipin synthesis. Fourth, magnesium-dependent phosphatidate cytidylyltransferase catalyzes the conversion of PA into CDP-diacylglycerol. Fifth, CDP-diacylglycerol--glycerol-3-phosphate 3-phosphatidyltransferase synthesizes phosphatidylglycerophosphate (PGP). Sixth, phosphatidylglycerophosphatase and protein-tyrosine phosphatase dephosphorylates PGP to form phosphatidylglycerol (PG). Last, cardiolipin synthase catalyzes the synthesis of cardiolipin by transferring a phosphatidyl group from a second CDP-diacylglycerol to PG. It requires a divalent metal cation cofactor.

References:
PMID 16678169, PMID 21173190, PMID 22409430, PMID 18238778, PMID 16460752, PMID 24549054, PMID 7772607, PMID 14702039, PMID 17974005